One subsystem of JX_bin_10_pep (JianfengLiu1/Biohydrogen_GEMs_iMeta), a genome-scale metabolic model of an organism or community that the file does not name: 3 reactions and 1 gene.
The model file names no subsystems; reactions are grouped by the subsystem or pathway that their identifiers have in BiGG, VMH, KEGG or MetaCyc, so a group may be only a fragment of its pathway.

1. Celluase
   Cellulose (n=4 repeating units) + H2O -> 2 Cellobiose  (cytosol)
   MetaNetX MNXR96584

2. Cellobiose phosphorylase, EC 2.4.1.20
   Cellobiose + Phosphate <-> D-Glucose 1-phosphate + D-Glucose  (cytosol)
   Genes: JX_bin_10_GM000660
   KEGG R00952, R06056; MetaNetX MNXR96591

3. Celluase
   Cellulose (n=6 repeating units) + 2 H2O -> 3 Cellobiose  (cytosol)
   MetaNetX MNXR96585

Subsystem: Cellulose Metabolism